alpha-Linolenic acid metabolism - Flavobacterium psychrophilum FPG101
KEGG pathway fpy00592
Organism: Flavobacterium psychrophilum FPG101 (Prokaryotes > Bacteria > Bacteroidota > Flavobacterium)
Derived from the reference map by orthology, which does not show that the pathway is active here.
Class: Metabolism > Lipid metabolism

[Reactions]
- 3-Oxo-OPC8-CoA => OPC6-CoA. OPC6-CoA + Acetyl-CoA <=> CoA + 3-Oxo-OPC8-CoA (R07891, EC 2.3.1.16). Catalysed by acetyl-CoA acyltransferase: FPG101_05295.
- 3-Oxo-OPC6-CoA => OPC4-CoA. OPC4-CoA + Acetyl-CoA <=> CoA + 3-Oxo-OPC6-CoA (R07895, EC 2.3.1.16). Catalysed by acetyl-CoA acyltransferase: FPG101_05295.
- 3-Oxo-OPC4-CoA => (+)-7-Isojasmonic acid CoA. (+)-7-Isojasmonic acid CoA + Acetyl-CoA <=> CoA + 3-Oxo-OPC4-CoA (R07899, EC 2.3.1.16). Catalysed by acetyl-CoA acyltransferase: FPG101_05295.
